NP_bin_56_pep (JianfengLiu1/Biohydrogen_GEMs_iMeta): Transport, Inner Membrane
Organism: an organism or community that the file does not name
35 reactions and 9 genes.
The model file names no subsystems; reactions are grouped by the subsystem or pathway that their identifiers have in BiGG, VMH, KEGG or MetaCyc, so a group may be only a fragment of its pathway.

1. 1,2 diacylglycerol transport via flipping (periplasm to cytoplasm, n-C12:0)
   1,2-Diacyl-sn-glycerol (didodecanoyl, n-C12:0) [periplasm] => 1,2-Diacyl-sn-glycerol (didodecanoyl, n-C12:0) [cytosol]
   MetaNetX MNXR94675

2. 1,2 diacylglycerol transport via flipping (periplasm to cytoplasm, n-C14:0)
   1,2-Diacyl-sn-glycerol (ditetradecanoyl, n-C14:0) [periplasm] => 1,2-Diacyl-sn-glycerol (ditetradecanoyl, n-C14:0) [cytosol]
   MetaNetX MNXR94676

3. 1,2 diacylglycerol transport via flipping (periplasm to cytoplasm, n-C18:0)
   1,2-Diacyl-sn-glycerol (dioctadecanoyl, n-C18:0) [periplasm] => 1,2-Diacyl-sn-glycerol (dioctadecanoyl, n-C18:0) [cytosol]
   MetaNetX MNXR94680

4. 1,2 diacylglycerol transport via flipping (periplasm to cytoplasm, n-C18:1)
   1,2-Diacyl-sn-glycerol (dioctadec-11-enoyl, n-C18:1) [periplasm] => 1,2-Diacyl-sn-glycerol (dioctadec-11-enoyl, n-C18:1) [cytosol]
   MetaNetX MNXR94681

5. 2-Acyl-sn-glycero-3-phosphatidate (n-C16:1) transporter via facilitated diffusion (periplasm)
   2-hexadec-9-enoyl-sn-glycerol 3-phosphate [periplasm] => 2-hexadec-9-enoyl-sn-glycerol 3-phosphate [cytosol]
   MetaNetX MNXR94747

6. 2-Acyl-sn-glycero-3-phosphoglycerol (n-C14:0) transporter via facilitated diffusion (periplasm)
   2-Acyl-sn-glycero-3-phosphoglycerol (n-C14:0) [periplasm] => 2-Acyl-sn-glycero-3-phosphoglycerol (n-C14:0) [cytosol]
   MetaNetX MNXR94765

7. 2-Acyl-sn-glycero-3-phosphoglycerol (n-C18:0) transporter via facilitated diffusion (periplasm)
   2-Acyl-sn-glycero-3-phosphoglycerol (n-C18:0) [periplasm] => 2-Acyl-sn-glycero-3-phosphoglycerol (n-C18:0) [cytosol]
   MetaNetX MNXR94769

8. 2 ketogluconate transporter
   2-Dehydro-D-gluconate [periplasm] + H+ [periplasm] => 2-Dehydro-D-gluconate [cytosol] + H+ [cytosol]
   MetaNetX MNXR94790

9. 4-hydroxy-L-threonine transport
   4-Hydroxy-L-threonine [periplasm] + H+ [periplasm] => 4-Hydroxy-L-threonine [cytosol] + H+ [cytosol]
   MetaNetX MNXR95026

10. Acetaldehyde reversible transport (periplasm)
   Acetaldehyde [periplasm] <=> Acetaldehyde [cytosol]
   Genes: none (spontaneous)
   MetaNetX MNXR95212

11. CO2 transporter via diffusion (periplasm)
   CO2 [periplasm] <=> CO2 [cytosol]
   Genes: none (spontaneous)
   MetaNetX MNXR96810

12. Cobalt transport out via proton antiporter (periplasm)
   Co2+ [cytosol] + H+ [periplasm] + Potassium [periplasm] => Co2+ [periplasm] + H+ [cytosol] + Potassium [cytosol]
   Genes: NP_bin_56_GM001906 and NP_bin_56_GM001907
   MetaNetX MNXR96822

13. Copper transport via ABC system (periplasm), EC 3.6.3.4
   ATP [cytosol] + Copper [periplasm] + H2O [cytosol] => ADP [cytosol] + Copper [cytosol] + H+ [cytosol] + Phosphate [cytosol]
   Genes: NP_bin_56_GM001005 or (NP_bin_56_GM000897 and NP_bin_56_GM000898)
   Rhea 10376, 10377; MetaNetX MNXR96952

14. Co transport via diffusion (periplasm to cytosol)
   Carbon monoxide [periplasm] <=> Carbon monoxide [cytosol]
   Genes: none (spontaneous)
   MetaNetX MNXR96863

15. D-alanine transport in via proton symport (periplasm)
   D-Alanine [periplasm] + H+ [periplasm] => D-Alanine [cytosol] + H+ [cytosol]
   Rhea 28903, 28904; MetaNetX MNXR97135

16. Iron(II) transport out via antiport (periplasm)
   Fe2+ [cytosol] + H+ [periplasm] + Potassium [periplasm] => Fe2+ [periplasm] + H+ [cytosol] + Potassium [cytosol]
   Genes: NP_bin_56_GM001906 and NP_bin_56_GM001907
   MetaNetX MNXR99507

17. Glycerol-3-phosphate : phosphate antiporter (periplasm)
   Glycerol 3-phosphate [periplasm] + Phosphate [cytosol] => Glycerol 3-phosphate [cytosol] + Phosphate [periplasm]
   Genes: NP_bin_56_GM001294
   Rhea 29015, 29016; MetaNetX MNXR100321

18. Glycerol transport via channel (periplasm)
   Glycerol [cytosol] <=> Glycerol [periplasm]
   Genes: none (spontaneous)
   Rhea 29675, 29676; MetaNetX MNXR100343

19. H2O transport via diffusion (periplasm)
   H2O [periplasm] <=> H2O [cytosol]
   Genes: none (spontaneous)
   Rhea 29667, 29668; MetaNetX MNXR98641

20. Hydrogen transport diffusion (periplasm)
   Hydrogen [periplasm] <=> Hydrogen [cytosol]
   Genes: none (spontaneous)
   MetaNetX MNXR100495

21. Indole transport via proton symport, irreversible (periplasm)
   H+ [periplasm] + Indole [periplasm] => H+ [cytosol] + Indole [cytosol]
   Genes: NP_bin_56_GM001385
   Rhea 29227, 29228; MetaNetX MNXR100835

22. Methanol reversible transport via diffusion (periplasm)
   Methanol [periplasm] <=> Methanol [cytosol]
   Genes: none (spontaneous)
   Rhea 34871, 34872; MetaNetX MNXR101464

23. Manganese (Mn+2) transport in via proton symport (periplasm)
   H+ [periplasm] + Manganese [periplasm] => H+ [cytosol] + Manganese [cytosol]
   Genes: NP_bin_56_GM000898
   Rhea 29007, 29008; MetaNetX MNXR101681

24. Nitrogen exchange, diffusion (periplasm)
   Nitrogen [periplasm] <=> Nitrogen [cytosol]
   MetaNetX MNXR101799

25. Nickel transport out via antiport (periplasm)
   H+ [periplasm] + Potassium [periplasm] + Nickel [cytosol] => H+ [cytosol] + Potassium [cytosol] + Nickel [periplasm]
   Genes: NP_bin_56_GM001906 and NP_bin_56_GM001907
   MetaNetX MNXR101957

26. Phosphatidate transport via ABC system (n-C12:0, periplasm)
   ATP [cytosol] + H2O [cytosol] + 1,2-didodecanoyl-sn-glycerol 3-phosphate [cytosol] => ADP [cytosol] + H+ [cytosol] + 1,2-didodecanoyl-sn-glycerol 3-phosphate [periplasm] + Phosphate [cytosol]
   Genes: NP_bin_56_GM000982 or NP_bin_56_GM001829
   MetaNetX MNXR102304

27. Phosphatidate transport via ABC system (n-C14:0, periplasm)
   ATP [cytosol] + H2O [cytosol] + 1,2-ditetradecanoyl-sn-glycerol 3-phosphate [cytosol] => ADP [cytosol] + H+ [cytosol] + 1,2-ditetradecanoyl-sn-glycerol 3-phosphate [periplasm] + Phosphate [cytosol]
   Genes: NP_bin_56_GM000982 or NP_bin_56_GM001829
   MetaNetX MNXR102305

28. Phosphatidate transport via ABC system (n-C16:1, periplasm)
   ATP [cytosol] + H2O [cytosol] + 1,2-dihexadec-9-enoyl-sn-glycerol 3-phosphate [cytosol] => ADP [cytosol] + H+ [cytosol] + 1,2-dihexadec-9-enoyl-sn-glycerol 3-phosphate [periplasm] + Phosphate [cytosol]
   Genes: NP_bin_56_GM000982 or NP_bin_56_GM001829
   MetaNetX MNXR102308

29. Phosphatidate transport via ABC system (n-C18:0, periplasm)
   ATP [cytosol] + H2O [cytosol] + 1,2-dioctadecanoyl-sn-glycerol 3-phosphate [cytosol] => ADP [cytosol] + H+ [cytosol] + 1,2-dioctadecanoyl-sn-glycerol 3-phosphate [periplasm] + Phosphate [cytosol]
   Genes: NP_bin_56_GM000982 or NP_bin_56_GM001829
   MetaNetX MNXR102309

30. Phosphatidate transport via ABC system (n-C18:1, periplasm)
   ATP [cytosol] + H2O [cytosol] + 1,2-dioctadec-11-enoyl-sn-glycerol 3-phosphate [cytosol] => ADP [cytosol] + H+ [cytosol] + 1,2-dioctadec-11-enoyl-sn-glycerol 3-phosphate [periplasm] + Phosphate [cytosol]
   Genes: NP_bin_56_GM000982 or NP_bin_56_GM001829
   MetaNetX MNXR102310

31. Phosphatidylglycerol transport via ABC system (n-C14:0, periplasm)
   ATP [cytosol] + H2O [cytosol] + Phosphatidylglycerol (ditetradecanoyl, n-C14:0) [cytosol] => ADP [cytosol] + H+ [cytosol] + Phosphatidylglycerol (ditetradecanoyl, n-C14:0) [periplasm] + Phosphate [cytosol]
   Genes: NP_bin_56_GM000982 or NP_bin_56_GM001829
   MetaNetX MNXR102517

32. Phosphatidylglycerol transport via ABC system (n-C18:0, periplasm)
   ATP [cytosol] + H2O [cytosol] + Phosphatidylglycerol (dioctadecanoyl, n-C18:0) [cytosol] => ADP [cytosol] + H+ [cytosol] + Phosphatidylglycerol (dioctadecanoyl, n-C18:0) [periplasm] + Phosphate [cytosol]
   Genes: NP_bin_56_GM000982 or NP_bin_56_GM001829
   MetaNetX MNXR102521

33. Phosphatidylglycerophosphate transport via ABC system (n-C14:0, periplasm)
   ATP [cytosol] + H2O [cytosol] + Phosphatidylglycerophosphate (ditetradecanoyl, n-C14:0) [cytosol] => ADP [cytosol] + H+ [cytosol] + Phosphatidylglycerophosphate (ditetradecanoyl, n-C14:0) [periplasm] + Phosphate [cytosol]
   Genes: NP_bin_56_GM000982 or NP_bin_56_GM001829
   MetaNetX MNXR102551

34. Pyridoxine import
   Pyridoxine [periplasm] => Pyridoxine [cytosol]
   Rhea 28470, 28471; MetaNetX MNXR103364

35. Zinc transport out via antiport (periplasm)
   H+ [periplasm] + Potassium [periplasm] + Zinc [cytosol] => H+ [cytosol] + Potassium [cytosol] + Zinc [periplasm]
   Genes: NP_bin_56_GM001906 and NP_bin_56_GM001907
   MetaNetX MNXR105279

Genes: NP_bin_56_GM001906, NP_bin_56_GM001907, NP_bin_56_GM001005, NP_bin_56_GM000897, NP_bin_56_GM000898, NP_bin_56_GM001294, NP_bin_56_GM001385, NP_bin_56_GM000982, NP_bin_56_GM001829